A KEGG organism pathway
Organism: Mycobacterium tuberculosis 7199-99 (Prokaryotes > Bacteria > Actinomycetota > Mycobacterium)
Derived from the reference map by orthology, which does not show that the pathway is active here.
Only part of this genome's gene assignments is listed here.

[Genes]
* dnaK (MT7199_0356): putative CHAPERONE protein DNAK (HEAT SHOCK protein 70) (HEAT SHOCK 70 KDA protein) (HSP70) [K04043]
* MT7199_0447: 60 KDA CHAPERONIN 2 GROEL2 (protein CPN60-2) (GROEL protein 2) (65 KDA ANTIGEN) (HEAT SHOCK protein 65) (CELL WALL protein A) (ANTIGEN A) [K04077; EC 5.6.1.7]
* MT7199_3464: 60 KDA CHAPERONIN 1 GROEL1 (protein CPN60-1) (GROEL protein 1) [K04077; EC 5.6.1.7]
* MT7199_2324: putative CHAPERONE protein HTPG (HEAT SHOCK protein) (HSP90 FAMILY protein) (HIGH TEMPERATURE protein G) [K04079]

Name of this pathway: Integrated stress response (ISR) signaling pathway - Mycobacterium tuberculosis 7199-99
KEGG pathway mtub04156
Class: Cellular Processes > Cell growth and death
